Pathway: Ribosome - Helicobacter pylori Lithuania75
KEGG pathway hph03010
Organism: Helicobacter pylori Lithuania75 (Prokaryotes > Bacteria > Campylobacterota > Helicobacter)
The steps and any description are KEGG's general ones. This genome's genes are matched to them by orthology.
Class: Genetic Information Processing > Translation

[Genes]
- rpsA (HPLT_05220): 30S ribosomal protein S1 [K02945]
- rpsB (HPLT_07930): 30S ribosomal protein S2 [K02967]
- rpsC (HPLT_06590): 30S ribosomal protein S3 [K02982]
- rpsD (HPLT_06495): 30S ribosomal protein S4 [K02986]
- rpsE (HPLT_06535): 30S ribosomal protein S5 [K02988]
- rpsF (HPLT_06250): 30S ribosomal protein S6 [K02990]
- HPLT_05970: 30S ribosomal protein S7 [K02992]
- rpsH (HPLT_06550): 30S ribosomal protein S8 [K02994]
- rpsI (HPLT_00455): 30S ribosomal protein S9 [K02996]
- rpsJ (HPLT_06625): 30S ribosomal protein S10 [K02946]
- HPLT_06500: 30S ribosomal protein S11 [K02948]
- rpsL (HPLT_05975): 30S ribosomal protein S12 [K02950]
- rpsM (HPLT_06505): 30S ribosomal protein S13 [K02952]
- rpsN (HPLT_06555): 30S ribosomal protein S14 [K02954]
- rpsO (HPLT_02100): 30S ribosomal protein S15 [K02956]
- rpsP (HPLT_05730): 30S ribosomal protein S16 [K02959]
- rpsQ (HPLT_06575): 30S ribosomal protein S17 [K02961]
- rpsR (HPLT_06240): 30S ribosomal protein S18 [K02963]
- rpsS (HPLT_06600): 30S ribosomal protein S19 [K02965]
- rpsT (HPLT_00415): 30S ribosomal protein S20 [K02968]
- rpsU (HPLT_02790): 30S ribosomal protein S21 [K02970]
- rplA (HPLT_06000): 50S ribosomal protein L1 [K02863]
- rplB (HPLT_06605): 50S ribosomal protein L2 [K02886]
- rplC (HPLT_06620): 50S ribosomal protein L3 [K02906]
- rplD (HPLT_06615): 50S ribosomal protein L4 [K02926]
- rplE (HPLT_06560): 50S ribosomal protein L5 [K02931]
- rplF (HPLT_06545): 50S ribosomal protein L6 [K02933]
- rplL (HPLT_05990): 50S ribosomal protein L7/L12 [K02935]
- rplI (HPLT_02545): 50S ribosomal protein L9 [K02939]
- rplJ (HPLT_05995): 50S ribosomal protein L10 [K02864]
- rplK (HPLT_06005): 50S ribosomal protein L11 [K02867]
- rplM (HPLT_00460): 50S ribosomal protein L13 [K02871]
- rplN (HPLT_06570): 50S ribosomal protein L14 [K02874]
- rplO (HPLT_06530): 50S ribosomal protein L15 [K02876]
- rplP (HPLT_06585): 50S ribosomal protein L16 [K02878]
- rplQ (HPLT_06485): 50S ribosomal protein L17 [K02879]
- rplR (HPLT_06540): 50S ribosomal protein L18 [K02881]
- rplS (HPLT_05710): 50S ribosomal protein L19 [K02884]
- rplT (HPLT_00665): 50S ribosomal protein L20 [K02887]
- rplU (HPLT_01525): 50S ribosomal protein L21 [K02888]
- rplV (HPLT_06595): 50S ribosomal protein L22 [K02890]
- rplW (HPLT_06610): 50S ribosomal protein L23 [K02892]
- rplX (HPLT_06565): 50S ribosomal protein L24 [K02895]
- HPLT_07445: 50S ribosomal protein L25/general stress protein Ctc [K02897]
- rpmA (HPLT_01530): 50S ribosomal protein L27 [K02899]
- rpmB (HPLT_02430): 50S ribosomal protein L28 [K02902]
- HPLT_06580: 50S ribosomal protein L29 [K02904]
- rpmE (HPLT_02730): 50S ribosomal protein L31 [K02909]
- rpmF (HPLT_01045): 50S ribosomal protein L32 [K02911]
- rpmG (HPLT_06020): 50S ribosomal protein L33 [K02913]
- rpmH (HPLT_07170): 50S ribosomal protein L34 [K02914]
- rpmI (HPLT_00660): 50S ribosomal protein L35 [K02916]
- HPLT_06510: hypothetical protein [K02919]
- HPLT_r08293: 16S ribosomal RNA [K01977]
- HPLT_r08295: 16S ribosomal RNA [K01977]
- HPLT_r08297: 23S ribosomal RNA [K01980]
- HPLT_r08299: 23S ribosomal RNA [K01980]
- HPLT_r08289: 5S ribosomal RNA [K01985]
- HPLT_r08291: 5S ribosomal RNA [K01985]
